Caprolactam degradation - Stenotrophomonas sp. MYb57
KEGG pathway stem00930
Organism: Stenotrophomonas sp. MYb57 (Prokaryotes > Bacteria > other Gammaproteobacteria > Stenotrophomonas)
Derived from the reference map by orthology, which does not show that the pathway is active here.
Class: Metabolism > Xenobiotics biodegradation and metabolism

## Reactions
  5-Carboxy-2-pentenoyl-CoA => (3S)-3-Hydroxyadipyl-CoA. 5-Carboxy-2-pentenoyl-CoA + H2O <=> (3S)-3-Hydroxyadipyl-CoA (R06942, EC 4.2.1.17). Catalysed by 3-hydroxyacyl-CoA dehydrogenase / enoyl-CoA hydratase / 3-hydroxybutyryl-CoA epimerase: CLM74_15825.
  (3S)-3-Hydroxyadipyl-CoA => 3-Oxoadipyl-CoA. (3S)-3-Hydroxyadipyl-CoA + NAD+ <=> 3-Oxoadipyl-CoA + NADH + H+ (R06941, EC 1.1.1.35). Catalysed by 3-hydroxyacyl-CoA dehydrogenase / enoyl-CoA hydratase / 3-hydroxybutyryl-CoA epimerase: CLM74_15825.
